Peptidoglycan biosynthesis in Helicobacter pylori UM037
Subsystem of 1321939.6 (emmamglass/PATHGENN), a genome-scale metabolic model of Helicobacter pylori UM037. It holds 6 reactions and 7 genes.
The model file names no subsystems; reactions are grouped by the subsystem or pathway that their identifiers have in BiGG, VMH, KEGG or MetaCyc, so a group may be only a fragment of its pathway.
Gene identifiers with a prefix, such as hcm:HCD_02085, appear to be sequence matches in KEGG and can belong to other species.

reaction | equation | compartment | EC | gene rule | PMID
rxn03901_c: Undecaprenyl-diphosphate phosphohydrolase | Bactoprenyl diphosphate + H2O -> Phosphate + 2 H+ + Undecaprenylphosphate | cytosol | 3.6.1.27 | hcm:HCD_02085 or hpyi:K750_04695 | -
rxn03903_c: Udpmurac(Oyl-L-Ala-D-Gamma-Glu-L-Lys-D-Ala-D-Ala):Undecaprenyl-Phosphate Phospho-N-Acetylmuramoyl-Pentapeptide-Transferase | Undecaprenylphosphate + UDPMurAc(oyl-L-Ala-D-gamma-Glu-L-Lys-D-Ala-D-Ala) <-> MurAc(oyl-L-Ala-D-gamma-Glu-L-Lys-D-Ala-D-Ala)-diphospho- undecaprenol + UMP | cytosol | 2.7.8.13 | heb:U063_0801 | -
rxn03904_c: Udp-N-Acetylmuramoyl-L-Alanyl-Gamma-D-Glutamyl-Meso-2,6-Diaminopimeloyl-D-Alanyl-D-Alanine:Undecaprenyl-Phosphate Phospho-N-Acetylmuramoyl-Pentapeptide-Transferase | UDP-N-acetylmuramoyl-L-alanyl-D-glutamyl-6-carboxy-L-lysyl-D-alanyl- D-alanine + Undecaprenylphosphate <-> Undecaprenyl-diphospho-N-acetylmuramoyl-L-alanyl-D-glutamyl-meso-2-6-diaminopimeloyl-D-alanyl-D-alanine + UMP | cytosol | 2.7.8.13 | heb:U063_0801 | -
rxn03408_c: Udp-N-Acetyl-D-Glucosamine:Undecaprenyl-Diphospho-N-Acetylmuramoyl-L-Alanyl-Gamma-D-Glutamyl-Meso-2,6-Diaminopimeloyl-D-Alanyl-D-Alanine 4-Beta-N-Acetylglucosaminlytransferase | Undecaprenyl-diphospho-N-acetylmuramoyl-L-alanyl-D-glutamyl-meso-2-6-diaminopimeloyl-D-alanyl-D-alanine + UDP-N-acetylglucosamine <-> Undecaprenyl-diphospho-N-acetylmuramoyl--N-acetylglucosamine-L-ala-D-glu-meso-2-6-diaminopimeloyl-D-ala-D-ala + UDP | cytosol | 2.4.1.227 | hpyi:K750_02665 | -
rxn03933_c: Udp-N-Acetyl-D-Glucosamine:N-Acetyl-Alpha-D-Muramyl(Oyl-L-Ala-Gamma-D-Glu-L-Lys-D-Ala-D-Ala)-Diphosphoundecaprenol 4-Beta-N-Acetylglucosaminlytransferase | UDP-N-acetylglucosamine + MurAc(oyl-L-Ala-D-gamma-Glu-L-Lys-D-Ala-D-Ala)-diphospho- undecaprenol <-> Undecaprenyl-diphospho-N-acetylmuramoyl-(N-acetylglucosamine)-L-alanyl-gamma-D-glutamyl-L-lysyl-D-alanyl-D-alanine + UDP | cytosol | 2.4.1.227 | hpyi:K750_02665 | -
rxn03140_c: Udp-N-Acetylmuramoyl-L-Alanyl-D-Glutamyl-L-Lysine:Alanyl-D-Alanine Ligase (Adp-Forming) | UDP-N-acetylmuramoyl-L-alanyl-D-glutamyl-L-lysine + ATP + Ala-Ala <-> UDP-N-acetylmuramoyl-L-alanyl-D-glutamyl-L-lysyl-D-alanyl-D-alanine + ADP + Phosphate + H+ | cytosol | 6.3.2.10 | hmo:HM1_1592 or slac:SKTS_14590 or hpyi:K750_06155 | -

Genes: heb:U063_0801, hcm:HCD_02085, hpyi:K750_04695, hmo:HM1_1592, slac:SKTS_14590, hpyi:K750_06155, hpyi:K750_02665